# Cardiolipin Biosynthesis CL(16:1(9Z)/16:0/22:6(4Z,7Z,10Z,13Z,16Z,19Z)/22:5(4Z,7Z,10Z,13Z,16Z)) (SMP0209710)

Organism: Homo sapiens
Category: Metabolite Pathway / Metabolic

## Summary
Cardiolipin (CL) is an important component of the inner mitochondrial membrane where it constitutes about 20% of the total lipid composition. It is essential for the optimal function of numerous enzymes that are involved in mitochondrial energy metabolism (Wikipedia). Cardiolipin biosynthesis occurs mainly in the mitochondria, but there also exists an alternative synthesis route for CDP-diacylglycerol that takes place in the endoplasmic reticulum. This second route may supplement this pathway. All membrane-localized enzymes are coloured dark green in the image. First, dihydroxyacetone phosphate (or glycerone phosphate) from glycolysis is used by the cytosolic enzyme glycerol-3-phosphate dehydrogenase [NAD(+)] to synthesize sn-glycerol 3-phosphate. Second, the mitochondrial outer membrane enzyme glycerol-3-phosphate acyltransferase esterifies an acyl-group to the sn-1 position of sn-glycerol 3-phosphate to form 1-acyl-sn-glycerol 3-phosphate (lysophosphatidic acid or LPA). Third, the enzyme 1-acyl-sn-glycerol-3-phosphate acyltransferase converts LPA into phosphatidic acid (PA or 1,2-diacyl-sn-glycerol 3-phosphate) by esterifying an acyl-group to the sn-2 position of the glycerol backbone. PA is then transferred to the inner mitochondrial membrane to continue cardiolipin synthesis. Fourth, magnesium-dependent phosphatidate cytidylyltransferase catalyzes the conversion of PA into CDP-diacylglycerol. Fifth, CDP-diacylglycerol--glycerol-3-phosphate 3-phosphatidyltransferase synthesizes phosphatidylglycerophosphate (PGP). Sixth, phosphatidylglycerophosphatase and protein-tyrosine phosphatase dephosphorylates PGP to form phosphatidylglycerol (PG). Last, cardiolipin synthase catalyzes the synthesis of cardiolipin by transferring a phosphatidyl group from a second CDP-diacylglycerol to PG. It requires a divalent metal cation cofactor.

## References
PMID 16678169, PMID 21173190, PMID 22409430, PMID 16460752, PMID 24549054, PMID 7772607, PMID 14702039, PMID 17974005